One subsystem of Path2Models BMID000000141248, a genome-scale metabolic model of Methanoregula boonei (strain 6A8): 3 reactions and 6 genes.
The model assigns no subsystems; reactions are grouped by the KEGG pathway of their KEGG reaction, so a group may be only a fragment of its pathway. Arrows are two-way because the pipeline did not curate directions.

reaction | equation | compartment | EC | gene rule | PMID
5,10-Methylenetetrahydrofolate:glycine hydroxymethyltransferase | (6R)-5,10-methylenetetrahydrofolate + H2O + glycine <=> L-serine + (6S)-5,6,7,8-tetrahydrofolate | intracellular | 2.1.2.1 | glyA or MetaCyc_GH2T_2237_MONOMER | -
L-aspartate:ammonia ligase (AMP-forming) | H(+) + diphosphate(3-) + AMP + L-asparagine zwitterion <=> NH4(+) + ATP + L-aspartate(1-) | intracellular | 6.3.1.1, 6.3.5.4 | MBOO_RS04490 or asnB or MetaCyc_GH2T_875_MONOMER or MetaCyc_GH2T_2499_MONOMER | -
L-Asparagine amidohydrolase | NH4(+) + L-aspartate(1-) <=> L-asparagine zwitterion + H2O | intracellular | 3.5.1.1, 3.5.1.38, 3.5.5.4 | MBOO_RS04490 or asnB | -

Subsystem: Cyanoamino acid metabolism